Transport in Treponema putidum
Subsystem of KBase model GCF_000755145.1, a genome-scale metabolic model of Treponema putidum. It holds 54 reactions and 46 genes.
The model file names no subsystems; reactions are grouped by the subsystem or pathway that their identifiers have in BiGG, VMH, KEGG or MetaCyc, so a group may be only a fragment of its pathway.

1. Transport of dicarboxylates, extracellular (rxn05561_c0), EC 2.A.56.-.-
   H+ [extracellular space] + Fumarate [extracellular space] <=> H+ [cytosol] + Fumarate [cytosol]
   Genes: JO40_RS00615

2. Transport of succinate, extracellular (rxn05654_c0), EC 2.A.56.-.-
   Succinate [extracellular space] + H+ [extracellular space] <=> Succinate [cytosol] + H+ [cytosol]
   Genes: JO40_RS00615

3. Lead (Pb+2) ABC transporter (rxn10344_c0)
   H2O [cytosol] + ATP [cytosol] + Pb [cytosol] => ADP [cytosol] + Phosphate [cytosol] + H+ [cytosol] + Pb [extracellular space]
   Genes: JO40_RS09085 and JO40_RS05060

4. arsenobetaine transport in via proton symport (rxn05505_c0)
   H+ [extracellular space] + ARSENOBETAINE [extracellular space] <=> H+ [cytosol] + ARSENOBETAINE [cytosol]
   Genes: JO40_RS08545

5. oligopeptide-transporting ATPase (rxn05542_c0), EC 3.6.3.23, 3.A.1.5.-
   H2O [cytosol] + ATP [cytosol] + L-alanylglycine [extracellular space] => ADP [cytosol] + Phosphate [cytosol] + H+ [cytosol] + L-alanylglycine [cytosol]
   Genes: (JO40_RS00210 and JO40_RS01830 and JO40_RS02475) or (JO40_RS02465 and JO40_RS00200 and JO40_RS12820) or (JO40_RS02470 and JO40_RS12290 and JO40_RS00275) or (JO40_RS12285 and JO40_RS00190 and JO40_RS11615 and JO40_RS01855 and JO40_RS00260 and JO40_RS01145)

6. Dipeptide transport via ABC system (ala-thr) (rxn05545_c0), EC 3.A.1.5.-
   H2O [cytosol] + ATP [cytosol] + ala-L-Thr-L [extracellular space] => ADP [cytosol] + Phosphate [cytosol] + H+ [cytosol] + ala-L-Thr-L [cytosol]
   Genes: (JO40_RS00210 and JO40_RS01830 and JO40_RS02475) or (JO40_RS02465 and JO40_RS00200 and JO40_RS12820) or (JO40_RS02470 and JO40_RS12290 and JO40_RS00275) or (JO40_RS00260 and JO40_RS12285 and JO40_RS00190 and JO40_RS11615 and JO40_RS01855 and JO40_RS01145)

7. Dipeptide transport via ABC system (ala-glu) (rxn05541_c0), EC 3.A.1.5.-
   H2O [cytosol] + ATP [cytosol] + ala-L-glu-L [extracellular space] => ADP [cytosol] + Phosphate [cytosol] + H+ [cytosol] + ala-L-glu-L [cytosol]
   Genes: (JO40_RS00210 and JO40_RS01830 and JO40_RS02475) or (JO40_RS02465 and JO40_RS00200 and JO40_RS12820) or (JO40_RS02470 and JO40_RS12290 and JO40_RS00275) or (JO40_RS12285 and JO40_RS00190 and JO40_RS11615 and JO40_RS01855 and JO40_RS00260 and JO40_RS01145)

8. salicin transport via PEP:Pyr PTS (rxn05647_c0)
   Phosphoenolpyruvate [cytosol] + Salicin [extracellular space] <=> Pyruvate [cytosol] + Salicin-6P [cytosol]
   Genes: JO40_RS05935

9. Branched chain amino acid:H+ symporter (Leucine) (rxn05243_c0)
   H+ [extracellular space] + L-Leucine [extracellular space] <=> H+ [cytosol] + L-Leucine [cytosol]
   Genes: JO40_RS09880

10. chromate transport out via proton antiport (rxn05526_c0), EC 2.A.51.-.-
   H+ [extracellular space] + chromate [cytosol] <=> H+ [cytosol] + chromate [extracellular space]
   Genes: JO40_RS09960 and JO40_RS09965

11. oligopeptide-transporting ATPase (rxn05539_c0), EC 3.6.3.23, 3.A.1.5.-
   H2O [cytosol] + ATP [cytosol] + Cys-Gly [extracellular space] => ADP [cytosol] + Phosphate [cytosol] + H+ [cytosol] + Cys-Gly [cytosol]
   Genes: (JO40_RS00210 and JO40_RS01830 and JO40_RS02475) or (JO40_RS02465 and JO40_RS00200 and JO40_RS12820) or (JO40_RS02470 and JO40_RS12290 and JO40_RS00275) or (JO40_RS00260 and JO40_RS12285 and JO40_RS00190 and JO40_RS11615 and JO40_RS01855 and JO40_RS01145)

12. oligopeptide-transporting ATPase (rxn05535_c0), EC 3.6.3.23, 3.A.1.5.-
   H2O [cytosol] + ATP [cytosol] + Gly-Met [extracellular space] => ADP [cytosol] + Phosphate [cytosol] + H+ [cytosol] + Gly-Met [cytosol]
   Genes: (JO40_RS00210 and JO40_RS01830 and JO40_RS02475) or (JO40_RS02465 and JO40_RS00200 and JO40_RS12820) or (JO40_RS02470 and JO40_RS12290 and JO40_RS00275) or (JO40_RS00260 and JO40_RS12285 and JO40_RS00190 and JO40_RS11615 and JO40_RS01855 and JO40_RS01145)

13. cytochrome oxidase bo3 (ubiquinol-8: 2.5 protons) (rxn10113_c0)
   0.5 O2 [cytosol] + 2.5 H+ [cytosol] + Ubiquinol-8 [cytosol] => H2O [cytosol] + 2.5 H+ [extracellular space] + Ubiquinone-8 [cytosol]
   Genes: JO40_RS01780 and JO40_RS03505 and JO40_RS05020

14. oligopeptide-transporting ATPase (rxn05533_c0), EC 3.6.3.23, 3.A.1.5.-
   H2O [cytosol] + ATP [cytosol] + ala-L-asp-L [extracellular space] => ADP [cytosol] + Phosphate [cytosol] + H+ [cytosol] + ala-L-asp-L [cytosol]
   Genes: (JO40_RS00210 and JO40_RS01830 and JO40_RS02475) or (JO40_RS02465 and JO40_RS00200 and JO40_RS12820) or (JO40_RS02470 and JO40_RS12290 and JO40_RS00275) or (JO40_RS00260 and JO40_RS12285 and JO40_RS00190 and JO40_RS11615 and JO40_RS01855 and JO40_RS01145)

15. Branched chain amino acid:H+ symporter (Isoleucine) (rxn05244_c0)
   H+ [extracellular space] + L-Isoleucine [extracellular space] <=> H+ [cytosol] + L-Isoleucine [cytosol]
   Genes: JO40_RS09880

16. melibiose transport in via symport (rxn05612_c0)
   H+ [extracellular space] + Melibiose [extracellular space] <=> H+ [cytosol] + Melibiose [cytosol]
   Genes: JO40_RS11570

17. Gly-Phe ABC transporters (rxn12850_c0), EC 3.A.1.5.-
   H2O [cytosol] + ATP [cytosol] + Gly-Phe [extracellular space] => ADP [cytosol] + Phosphate [cytosol] + H+ [cytosol] + Gly-Phe [cytosol]
   Genes: (JO40_RS00210 and JO40_RS01830 and JO40_RS02475) or (JO40_RS02465 and JO40_RS00200 and JO40_RS12820) or (JO40_RS02470 and JO40_RS12290 and JO40_RS00275) or (JO40_RS00260 and JO40_RS12285 and JO40_RS00190 and JO40_RS11615 and JO40_RS01855 and JO40_RS01145)

18. Gly-Cys ABC transporters (rxn12848_c0), EC 3.A.1.5.-
   H2O [cytosol] + ATP [cytosol] + Gly-Cys [extracellular space] => ADP [cytosol] + Phosphate [cytosol] + H+ [cytosol] + Gly-Cys [cytosol]
   Genes: (JO40_RS00210 and JO40_RS01830 and JO40_RS02475) or (JO40_RS02465 and JO40_RS00200 and JO40_RS12820) or (JO40_RS02470 and JO40_RS12290 and JO40_RS00275) or (JO40_RS12285 and JO40_RS00190 and JO40_RS11615 and JO40_RS01855 and JO40_RS00260 and JO40_RS01145)

19. oligopeptide-transporting ATPase (rxn05547_c0), EC 3.6.3.23, 3.A.1.5.-
   H2O [cytosol] + ATP [cytosol] + Gly-Gln [extracellular space] => ADP [cytosol] + Phosphate [cytosol] + H+ [cytosol] + Gly-Gln [cytosol]
   Genes: (JO40_RS00210 and JO40_RS01830 and JO40_RS02475) or (JO40_RS02465 and JO40_RS00200 and JO40_RS12820) or (JO40_RS02470 and JO40_RS12290 and JO40_RS00275) or (JO40_RS00260 and JO40_RS12285 and JO40_RS00190 and JO40_RS11615 and JO40_RS01855 and JO40_RS01145)

20. ATP phosphohydrolase (vitamin B12-importing) (rxn05515_c0), EC 3.6.3.33
   H2O [cytosol] + ATP [cytosol] + Vitamin B12r [extracellular space] => ADP [cytosol] + Phosphate [cytosol] + H+ [cytosol] + Vitamin B12r [cytosol]
   Genes: JO40_RS06285 and JO40_RS06275 and JO40_RS01015 and JO40_RS01020 and JO40_RS06280 and JO40_RS01025

21. glycine reversible transport via sodium symport (rxn10537_c0)
   Glycine [extracellular space] + Na+ [extracellular space] <=> Glycine [cytosol] + Na+ [cytosol]
   Genes: JO40_RS08555

22. monosaccharide-transporting ATPase (rxn05549_c0), EC 3.6.3.17
   H2O [cytosol] + ATP [cytosol] + Thyminose [extracellular space] => ADP [cytosol] + Phosphate [cytosol] + H+ [cytosol] + Thyminose [cytosol]
   Genes: JO40_RS03435

23. Arsenate transporter (rxn05506_c0)
   Arsenate [cytosol] => Arsenate [extracellular space]
   Genes: JO40_RS04340

24. Gly-Try ABC transporters (rxn12851_c0), EC 3.A.1.5.-
   H2O [cytosol] + ATP [cytosol] + Gly-Tyr [extracellular space] => ADP [cytosol] + Phosphate [cytosol] + H+ [cytosol] + Gly-Tyr [cytosol]
   Genes: (JO40_RS00210 and JO40_RS01830 and JO40_RS02475) or (JO40_RS02465 and JO40_RS00200 and JO40_RS12820) or (JO40_RS02470 and JO40_RS12290 and JO40_RS00275) or (JO40_RS00260 and JO40_RS12285 and JO40_RS00190 and JO40_RS11615 and JO40_RS01855 and JO40_RS01145)

25. Proton sodium antiport (rxn05209_c0)
   H+ [cytosol] + Na+ [extracellular space] <=> H+ [extracellular space] + Na+ [cytosol]
   Genes: JO40_RS08810 and JO40_RS09220

26. Glycine betaine transport via proton symport, reversible (rxn05579_c0), EC 2.A.1.6.-
   H+ [extracellular space] + BET [extracellular space] <=> H+ [cytosol] + BET [cytosol]
   Genes: JO40_RS08545

27. cobalt transport in/out via permease (no H+) (rxn10474_c0)
   Co2+ [cytosol] <=> Co2+ [extracellular space]
   Genes: JO40_RS00555

28. oligopeptide-transporting ATPase (rxn05544_c0), EC 3.6.3.23, 3.A.1.5.-
   H2O [cytosol] + ATP [cytosol] + Ala-Leu [extracellular space] => ADP [cytosol] + Phosphate [cytosol] + H+ [cytosol] + Ala-Leu [cytosol]
   Genes: (JO40_RS00210 and JO40_RS01830 and JO40_RS02475) or (JO40_RS02465 and JO40_RS00200 and JO40_RS12820) or (JO40_RS02470 and JO40_RS12290 and JO40_RS00275) or (JO40_RS12285 and JO40_RS00190 and JO40_RS11615 and JO40_RS01855 and JO40_RS00260 and JO40_RS01145)

29. nitrate-transporting ATPase (rxn05171_c0), EC 3.6.3.26, 7.3.2.e
   H2O [cytosol] + ATP [cytosol] + Nitrate [extracellular space] => ADP [cytosol] + Phosphate [cytosol] + H+ [cytosol] + Nitrate [cytosol]
   Genes: JO40_RS04325

30. oligopeptide-transporting ATPase (rxn05537_c0), EC 3.6.3.23
   H2O [cytosol] + ATP [cytosol] + gly-asp-L [extracellular space] => ADP [cytosol] + Phosphate [cytosol] + H+ [cytosol] + gly-asp-L [cytosol]
   Genes: (JO40_RS00210 and JO40_RS01830 and JO40_RS02475) or (JO40_RS02465 and JO40_RS00200 and JO40_RS12820) or (JO40_RS02470 and JO40_RS12290 and JO40_RS00275) or (JO40_RS00260 and JO40_RS12285 and JO40_RS00190 and JO40_RS11615 and JO40_RS01855 and JO40_RS01145)

31. Hypoxanthine ion-coupled transport (rxn05201_c0)
   H+ [extracellular space] + HYXN [extracellular space] <=> H+ [cytosol] + HYXN [cytosol]
   Genes: JO40_RS11635

32. Dipeptide transport via ABC system (gly-pro-L) (rxn05538_c0), EC 3.A.1.5.-
   H2O [cytosol] + ATP [cytosol] + gly-pro-L [extracellular space] => ADP [cytosol] + Phosphate [cytosol] + H+ [cytosol] + gly-pro-L [cytosol]
   Genes: (JO40_RS00210 and JO40_RS01830 and JO40_RS02475) or (JO40_RS02465 and JO40_RS00200 and JO40_RS12820) or (JO40_RS02470 and JO40_RS12290 and JO40_RS00275) or (JO40_RS00260 and JO40_RS12285 and JO40_RS00190 and JO40_RS11615 and JO40_RS01855 and JO40_RS01145)

33. D-ribose transport out via ABC system (rxn05644_c0), EC 3.A.1.2.-
   H2O [cytosol] + ATP [cytosol] + D-Ribose [cytosol] => ADP [cytosol] + Phosphate [cytosol] + H+ [cytosol] + D-Ribose [extracellular space]
   Genes: JO40_RS03435

34. Gly-Leu ABC transporters (rxn12849_c0), EC 3.A.1.5.-
   H2O [cytosol] + ATP [cytosol] + Gly-Leu [extracellular space] => ADP [cytosol] + Phosphate [cytosol] + H+ [cytosol] + Gly-Leu [cytosol]
   Genes: (JO40_RS00210 and JO40_RS01830 and JO40_RS02475) or (JO40_RS02465 and JO40_RS00200 and JO40_RS12820) or (JO40_RS02470 and JO40_RS12290 and JO40_RS00275) or (JO40_RS00260 and JO40_RS12285 and JO40_RS00190 and JO40_RS11615 and JO40_RS01855 and JO40_RS01145)

35. Biotin ABC transporter (rxn05223_c0)
   H2O [cytosol] + ATP [cytosol] + BIOT [extracellular space] => ADP [cytosol] + Phosphate [cytosol] + H+ [cytosol] + BIOT [cytosol]
   Genes: JO40_RS11010

36. ABC-type manganese permease complex (rxn05149_c0), EC 3.6.3.35, 3.A.1.15.-, 7.2.2.c
   H2O [cytosol] + ATP [cytosol] + Mn2+ [extracellular space] => ADP [cytosol] + Phosphate [cytosol] + Mn2+ [cytosol] + H+ [cytosol]
   Genes: JO40_RS12590 and JO40_RS12585 and JO40_RS12595

37. O2 transport via diffusion (rxn05468_c0)
   O2 [extracellular space] <=> O2 [cytosol]

38. Vitamin ABC transport (rxn05187_c0)
   H2O [cytosol] + ATP [cytosol] + Vitamin B12 [extracellular space] => ADP [cytosol] + Phosphate [cytosol] + H+ [cytosol] + Vitamin B12 [cytosol]
   Genes: JO40_RS06285 and JO40_RS06275 and JO40_RS01015 and JO40_RS01020 and JO40_RS06280 and JO40_RS01025

39. Dipeptide transport via ABC system (gly-glu) (rxn05534_c0)
   H2O [cytosol] + ATP [cytosol] + gly-glu-L [extracellular space] => ADP [cytosol] + Phosphate [cytosol] + H+ [cytosol] + gly-glu-L [cytosol]
   Genes: (JO40_RS00210 and JO40_RS01830 and JO40_RS02475) or (JO40_RS02465 and JO40_RS00200 and JO40_RS12820) or (JO40_RS02470 and JO40_RS12290 and JO40_RS00275) or (JO40_RS00260 and JO40_RS12285 and JO40_RS00190 and JO40_RS11615 and JO40_RS01855 and JO40_RS01145)

40. L-valine transport in via proton symport (rxn05669_c0)
   H+ [extracellular space] + L-Valine [extracellular space] <=> H+ [cytosol] + L-Valine [cytosol]
   Genes: JO40_RS09880

41. oligopeptide-transporting ATPase (rxn05540_c0), EC 3.6.3.23, 3.A.1.5.-
   H2O [cytosol] + ATP [cytosol] + Ala-Gln [extracellular space] => ADP [cytosol] + Phosphate [cytosol] + H+ [cytosol] + Ala-Gln [cytosol]
   Genes: (JO40_RS00210 and JO40_RS01830 and JO40_RS02475) or (JO40_RS02465 and JO40_RS00200 and JO40_RS12820) or (JO40_RS02470 and JO40_RS12290 and JO40_RS00275) or (JO40_RS00260 and JO40_RS12285 and JO40_RS00190 and JO40_RS11615 and JO40_RS01855 and JO40_RS01145)

42. Uracil permease (rxn05197_c0), EC 2.A.40.-.-
   H+ [extracellular space] + Uracil [extracellular space] <=> H+ [cytosol] + Uracil [cytosol]
   Genes: JO40_RS01225

43. Dipeptide transport via ABC system (met-ala) (rxn05536_c0), EC 3.A.1.5.-
   H2O [cytosol] + ATP [cytosol] + met-L-ala-L [extracellular space] => ADP [cytosol] + Phosphate [cytosol] + H+ [cytosol] + met-L-ala-L [cytosol]
   Genes: (JO40_RS00210 and JO40_RS01830 and JO40_RS02475) or (JO40_RS02465 and JO40_RS00200 and JO40_RS12820) or (JO40_RS02470 and JO40_RS12290 and JO40_RS00275) or (JO40_RS00260 and JO40_RS12285 and JO40_RS00190 and JO40_RS11615 and JO40_RS01855 and JO40_RS01145)

44. Dipeptide transport via ABC system (gly-asn) (rxn05546_c0), EC 3.A.1.5.-
   H2O [cytosol] + ATP [cytosol] + gly-asn-L [extracellular space] => ADP [cytosol] + Phosphate [cytosol] + H+ [cytosol] + gly-asn-L [cytosol]
   Genes: (JO40_RS00210 and JO40_RS01830 and JO40_RS02475) or (JO40_RS02465 and JO40_RS00200 and JO40_RS12820) or (JO40_RS02470 and JO40_RS12290 and JO40_RS00275) or (JO40_RS00260 and JO40_RS12285 and JO40_RS00190 and JO40_RS11615 and JO40_RS01855 and JO40_RS01145)

45. oligopeptide-transporting ATPase (rxn05543_c0), EC 3.6.3.23, 3.A.1.5.-
   H2O [cytosol] + ATP [cytosol] + Ala-His [extracellular space] => ADP [cytosol] + Phosphate [cytosol] + H+ [cytosol] + Ala-His [cytosol]
   Genes: (JO40_RS00210 and JO40_RS01830 and JO40_RS02475) or (JO40_RS02465 and JO40_RS00200 and JO40_RS12820) or (JO40_RS02470 and JO40_RS12290 and JO40_RS00275) or (JO40_RS00260 and JO40_RS12285 and JO40_RS00190 and JO40_RS11615 and JO40_RS01855 and JO40_RS01145)

46. CO2 transporter via diffusion (rxn05467_c0)
   CO2 [extracellular space] <=> CO2 [cytosol]

47. Ammonia transport via diffusion (rxn05466_c0)
   NH3 [extracellular space] => NH3 [cytosol]

48. chlorideion transport out via diffusion (rxn10473_c0)
   Cl- [extracellular space] => Cl- [cytosol]

49. sulfate transport in via proton symport (rxn05651_c0), EC 2.A.53.-.-
   Sulfate [extracellular space] + H+ [extracellular space] => Sulfate [cytosol] + H+ [cytosol]

50. calcium efflux  via ABC system (rxn05513_c0), EC 3.6.3.-, 3.6.3.8, 7.2.2.h
   ADP [cytosol] + Phosphate [cytosol] + Ca2+ [extracellular space] + H+ [cytosol] => H2O [cytosol] + ATP [cytosol] + Ca2+ [cytosol]

51. Copper transport via ABC system (rxn10481_c0)
   H2O [cytosol] + ATP [cytosol] + Cu2+ [extracellular space] => ADP [cytosol] + Phosphate [cytosol] + Cu2+ [cytosol] + H+ [cytosol]
   Genes: JO40_RS09085 and JO40_RS05060

52. Copper-transporting ATPase (rxn05528_c0), EC 3.6.3.-, 3.6.3.4, 3.A.3.-.-
   H2O [cytosol] + ATP [cytosol] + Cu2+ [cytosol] => ADP [cytosol] + Phosphate [cytosol] + Cu2+ [extracellular space] + H+ [cytosol]
   Genes: JO40_RS09085 and JO40_RS05060

53. Mg2+-importing ATPase (rxn10571_c0), EC 3.6.3.2, 7.2.2.m
   H2O [cytosol] + ATP [cytosol] + Mg [extracellular space] => ADP [cytosol] + Phosphate [cytosol] + H+ [cytosol] + Mg [cytosol]

54. magnesium transport in/out via permease (no H+) (rxn05616_c0), EC 1.A.35.-.-
   Mg [cytosol] <=> Mg [extracellular space]
   Genes: JO40_RS00555